A KEGG organism pathway
Organism: Methanocaldococcus lauensis SG7 (Prokaryotes > Archaea > Methanobacteriota > Methanocaldococcus)
The steps and any description are KEGG's general ones. This genome's genes are matched to them by orthology.

Reaction sequence 1 (genes listed for only part of it)
(1) GTP => 2,5-Diamino-6-(5-phospho-D-ribosylamino)pyrimidin-4(3H)-one. Reaction R00425. No gene is listed for this step.
(2) 2,5-Diamino-6-(5-phospho-D-ribosylamino)pyrimidin-4(3H)-one => 2,5-Diamino-6-(5-phospho-D-ribitylamino)pyrimidin-4(3H)-one. 2,5-Diamino-6-(5-phospho-D-ribosylamino)pyrimidin-4(3H)-one + NADH + H+ <=> 2,5-Diamino-6-(5-phospho-D-ribitylamino)pyrimidin-4(3H)-one + NAD+ (R09375, EC 1.1.1.302). Catalysed by 2,5-diamino-6-(ribosylamino)-4(3H)-pyrimidinone 5'-phosphate reductase: arfC (MLAUSG7_0365). Alternatively: 2,5-Diamino-6-(5-phospho-D-ribosylamino)pyrimidin-4(3H)-one + NADPH + H+ <=> 2,5-Diamino-6-(5-phospho-D-ribitylamino)pyrimidin-4(3H)-one + NADP+ (R09376, EC 1.1.1.302). Catalysed by 2,5-diamino-6-(ribosylamino)-4(3H)-pyrimidinone 5'-phosphate reductase: arfC.
(3) 2,5-Diamino-6-(5-phospho-D-ribitylamino)pyrimidin-4(3H)-one => 5-Amino-6-(5'-phospho-D-ribitylamino)uracil. Reaction R09377. No gene is listed for this step.
(4) 5-Amino-6-(5'-phospho-D-ribitylamino)uracil => 5-Amino-6-(1-D-ribitylamino)uracil. Reaction R07280. No gene is listed for this step.
(5) New starting compound: D-Ribulose 5-phosphate => L-3,4-Dihydroxybutan-2-one 4-phosphate. D-Ribulose 5-phosphate <=> L-3,4-Dihydroxybutan-2-one 4-phosphate + Formate (R07281, EC 4.1.99.12). Catalysed by 3,4-dihydroxy 2-butanone 4-phosphate synthase: ribB (MLAUSG7_0931).
(6) 5-Amino-6-(1-D-ribitylamino)uracil + L-3,4-Dihydroxybutan-2-one 4-phosphate => 6,7-Dimethyl-8-(D-ribityl)lumazine. 5-Amino-6-(1-D-ribitylamino)uracil + L-3,4-Dihydroxybutan-2-one 4-phosphate <=> 6,7-Dimethyl-8-(D-ribityl)lumazine + 2 H2O + Orthophosphate (R04457, EC 2.5.1.78). Catalysed by 6,7-dimethyl-8-ribityllumazine synthase: ribH (MLAUSG7_1467).
(7) 6,7-Dimethyl-8-(D-ribityl)lumazine => Riboflavin. 2 6,7-Dimethyl-8-(D-ribityl)lumazine <=> Riboflavin + 5-Amino-6-(1-D-ribitylamino)uracil (R00066, EC 2.5.1.9). Catalysed by riboflavin synthase: ribC (MLAUSG7_1050).
(8) Riboflavin => FMN. Reaction R00549. No gene is listed for this step.
(9) FMN => FAD. ATP + FMN <=> Diphosphate + FAD (R00161, EC 2.7.7.2). Catalysed by FAD synthetase: ribL (MLAUSG7_1046).

Further reactions
- GTP => 2-Amino-5-formylamino-6-(5-phospho-D-ribosylamino)pyrimidin-4(3H)-one. GTP + 3 H2O <=> 2-Amino-5-formylamino-6-(5-phospho-D-ribosylamino)pyrimidin-4(3H)-one + 2 Orthophosphate (R07306, EC 3.5.4.29). Catalysed by GTP cyclohydrolase IIa: gch (MLAUSG7_0148).
- 2-Amino-5-formylamino-6-(5-phospho-D-ribosylamino)pyrimidin-4(3H)-one => 2,5-Diamino-6-(5-phospho-D-ribosylamino)pyrimidin-4(3H)-one. 2-Amino-5-formylamino-6-(5-phospho-D-ribosylamino)pyrimidin-4(3H)-one + H2O <=> 2,5-Diamino-6-(5-phospho-D-ribosylamino)pyrimidin-4(3H)-one + Formate (R09374, EC 3.5.1.102). Catalysed by 2-amino-5-formylamino-6-ribosylaminopyrimidin-4(3H)-one 5'-monophosphate deformylase: arfB (MLAUSG7_0005).
- Riboflavin => FMN. CTP + Riboflavin <=> CDP + FMN (R08574, EC 2.7.1.161). Catalysed by riboflavin kinase, archaea type: ribK (MLAUSG7_0930).
- Dimethylallyl phosphate + Reduced FMN => Prenylated FMNH2. Dimethylallyl phosphate + Reduced FMN <=> Prenylated FMNH2 + Orthophosphate (R11225, EC 2.5.1.129). Catalysed by flavin prenyltransferase: ubiX (MLAUSG7_0881).

Compounds on the reference map, across all species
FAD; GTP; FMN; D-Ribulose 5-phosphate; Dimethylallyl diphosphate; Riboflavin; Ribitol; Reduced riboflavin; 5-Amino-6-(5'-phosphoribosylamino)uracil; 2,5-Diamino-6-(5-phospho-D-ribosylamino)pyrimidin-4(3H)-one; FADH2; Prenol; Lumichrome; Reduced FMN; Dimethylbenzimidazole; 6,7-Dimethyl-8-(D-ribityl)lumazine; 5-Amino-6-(5'-phospho-D-ribitylamino)uracil; 5-Amino-6-(1-D-ribitylamino)uracil; 7-Hydroxy-6-methyl-8-ribityllumazine; L-3,4-Dihydroxybutan-2-one 4-phosphate; 2-Amino-5-formylamino-6-(5-phospho-D-ribosylamino)pyrimidin-4(3H)-one; 2,5-Diamino-6-(5-phospho-D-ribitylamino)pyrimidin-4(3H)-one; Dimethylallyl phosphate; Prenylated FMNH2

The pathway described above: Riboflavin metabolism - Methanocaldococcus lauensis SG7
KEGG pathway mesg00740
Class: Metabolism > Metabolism of cofactors and vitamins

Related pathways
- Pentose phosphate pathway; Pentose and glucuronate interconversions; Purine metabolism; Porphyrin metabolism; Terpenoid backbone biosynthesis
